Pathway: Metabolic pathways - Clavispora lusitaniae ATCC 42720 (part 7 of 8)
KEGG pathway clu01100
Organism: Clavispora lusitaniae ATCC 42720 (Eukaryotes > Fungi > Ascomycetes > Pichiomycetes)
Projected from a reference pathway through KEGG orthologs, so not all of it need apply to this organism.

[Further reactions]
* Pyridoxal phosphate <=> Pyridoxamine phosphate. Pyridoxamine phosphate + H2O + Oxygen <=> Pyridoxal phosphate + Ammonia + Hydrogen peroxide (R00277, EC 1.4.3.5). Catalysed by pyridoxamine 5'-phosphate oxidase: CLUG_01097, CLUG_02354.
* Pyridoxamine phosphate <=> Pyridoxamine. ATP + Pyridoxamine <=> ADP + Pyridoxamine phosphate (R02493, EC 2.7.1.35). Catalysed by pyridoxine kinase: CLUG_03726, CLUG_03912.
* D-Gluconic acid <=> 6-Phospho-D-gluconate. ATP + D-Gluconic acid <=> ADP + 6-Phospho-D-gluconate (R01737, EC 2.7.1.12). Catalysed by gluconokinase: CLUG_05108.
* O-Phospho-L-serine <=> L-Cysteine. O-Phospho-L-serine + Hydrogen sulfide <=> L-Cysteine + Orthophosphate (R07274, EC 2.5.1.47). Catalysed by cysteine synthase: CLUG_02328, CLUG_05701.
* Thiamine <=> 5-(2-Hydroxyethyl)-4-methylthiazole + 4-Amino-5-hydroxymethyl-2-methylpyrimidine. Thiamine + H2O <=> 4-Amino-5-hydroxymethyl-2-methylpyrimidine + 5-(2-Hydroxyethyl)-4-methylthiazole + H+ (R02133, EC 3.5.99.2). Catalysed by hydroxymethylpyrimidine/phosphomethylpyrimidine kinase / thiaminase: CLUG_02764.
* 4-Amino-5-aminomethyl-2-methylpyrimidine <=> 4-Amino-5-hydroxymethyl-2-methylpyrimidine. 4-Amino-5-aminomethyl-2-methylpyrimidine + H2O <=> 4-Amino-5-hydroxymethyl-2-methylpyrimidine + Ammonia (R09993, EC 3.5.99.2). Catalysed by hydroxymethylpyrimidine/phosphomethylpyrimidine kinase / thiaminase: CLUG_02764.
* Androstenedione <=> 5alpha-Androstane-3,17-dione. 5alpha-Androstane-3,17-dione + NADP+ <=> Androstenedione + NADPH + H+ (R10242, EC 1.3.1.22). Catalysed by 3-oxo-5-alpha-steroid 4-dehydrogenase 3 / polyprenol reductase: CLUG_04172.
* Estrone <=> Estradiol-17beta. Estradiol-17beta + NAD+ <=> Estrone + NADH + H+ (R02352, EC 1.1.1.62). Catalysed by 17beta-estradiol 17-dehydrogenase / very-long-chain 3-oxoacyl-CoA reductase: CLUG_05344.
* Estriol <=> 16alpha-Hydroxyestrone. Estriol + NAD+ <=> 16alpha-Hydroxyestrone + NADH + H+ (R04681, EC 1.1.1.62). Catalysed by 17beta-estradiol 17-dehydrogenase / very-long-chain 3-oxoacyl-CoA reductase: CLUG_05344.
* Estriol <=> 16alpha-Hydroxyestrone. Estriol + NADP+ <=> 16alpha-Hydroxyestrone + NADPH + H+ (R04682, EC 1.1.1.62). Catalysed by 17beta-estradiol 17-dehydrogenase / very-long-chain 3-oxoacyl-CoA reductase: CLUG_05344.
* Estrone <=> Estradiol-17beta. Estradiol-17beta + NADP+ <=> Estrone + NADPH + H+ (R02353, EC 1.1.1.62). Catalysed by 17beta-estradiol 17-dehydrogenase / very-long-chain 3-oxoacyl-CoA reductase: CLUG_05344.
* dTMP <=> dTDP. dTDP + H2O <=> dTMP + Orthophosphate (R02092, EC 3.6.1.5). Catalysed by Golgi apyrase: CLUG_01050, CLUG_04769.
* dTDP <=> dTTP. dTTP + H2O <=> dTDP + Orthophosphate (R02095, EC 3.6.1.5). Catalysed by Golgi apyrase: CLUG_01050, CLUG_04769.
* dTTP <=> dTMP. dTTP + H2O <=> dTMP + Diphosphate (R11323, EC 3.6.1.-). Catalysed by nucleoside triphosphate pyrophosphatase: CLUG_02862.
* Thymidine <=> dTMP. dTMP + H2O <=> Thymidine + Orthophosphate (R01569, EC 3.1.3.5, 3.1.3.89). Catalysed by 5'/3'-nucleotidase: CLUG_05865; 5'-deoxynucleotidase: CLUG_03831.
* Biotin <=> Biotinyl-5'-AMP. ATP + Biotin <=> Diphosphate + Biotinyl-5'-AMP (R01074, EC 6.3.4.10, 6.3.4.11, 6.3.4.15, 6.3.4.9). Catalysed by biotin---protein ligase: CLUG_02270.
* Biotinyl-5'-AMP <=> Holo-[carboxylase]. Biotinyl-5'-AMP + Apo-[carboxylase] <=> AMP + Holo-[carboxylase] (R05145, EC 6.3.4.10, 6.3.4.11, 6.3.4.15, 6.3.4.9). Catalysed by biotin---protein ligase: CLUG_02270.
* (S)-Ureidoglycolate <=> Urea. (S)-Ureidoglycolate <=> Glyoxylate + Urea (R00776, EC 4.3.2.3). Catalysed by ureidoglycolate lyase: CLUG_03873.
* Urea <=> Urea-1-carboxylate. ATP + Urea + HCO3- <=> ADP + Orthophosphate + Urea-1-carboxylate (R00774, EC 6.3.4.6). Catalysed by urea carboxylase / allophanate hydrolase: CLUG_00442.
* Urea-1-carboxylate <=> CO2. Urea-1-carboxylate + H2O <=> 2 CO2 + 2 Ammonia (R00005, EC 3.5.1.54). Catalysed by urea carboxylase / allophanate hydrolase: CLUG_00442.
* HCO3- <=> CO2. HCO3- + H+ <=> CO2 + H2O (R10092, EC 4.2.1.1). Catalysed by carbonic anhydrase: CLUG_00372.
* Starch <=> alpha-D-Glucose. Starch + H2O <=> D-Glucose + Starch (R01790, EC 3.2.1.3). Catalysed by glucoamylase: CLUG_00374.
* 4a-Hydroxytetrahydrobiopterin <=> Dihydrobiopterin. 4a-Hydroxytetrahydrobiopterin <=> Dihydrobiopterin + H2O (R04734, EC 4.2.1.96). Catalysed by 4a-hydroxytetrahydrobiopterin dehydratase: CLUG_00329.
* Tetrahydrobiopterin <=> 7,8-Dihydrobiopterin. Tetrahydrobiopterin + NADP+ <=> 7,8-Dihydrobiopterin + NADPH + H+ (R11765, EC 1.5.1.3). Catalysed by dihydrofolate reductase: CLUG_01096.
* Naringenin 7-O-beta-D-glucoside <=> Naringin. Naringin + H2O <=> Naringenin 7-O-beta-D-glucoside + beta-L-Rhamnose (R13064, EC 3.2.1.40). Catalysed by alpha-L-rhamnosidase: CLUG_02923.
* Naringenin <=> Naringenin 7-O-beta-D-glucoside. Naringenin 7-O-beta-D-glucoside + H2O <=> Naringenin + beta-D-Glucose (R13081, EC 3.2.1.21). Catalysed by beta-glucosidase: CLUG_00768, CLUG_01181, CLUG_02120.
* Tyramine <=> 4-Hydroxyphenylacetaldehyde. Tyramine + H2O + Oxygen <=> 4-Hydroxyphenylacetaldehyde + Ammonia + Hydrogen peroxide (R02382, EC 1.4.3.21). Catalysed by primary-amine oxidase: CLUG_00771, CLUG_05800.
* Very-long-chain acyl-CoA <=> Very-long-chain trans-2,3-dehydroacyl-CoA. Very-long-chain acyl-CoA + NADP+ <=> Very-long-chain trans-2,3-dehydroacyl-CoA + NADPH + H+ (R10828, EC 1.3.1.93). Catalysed by very-long-chain enoyl-CoA reductase: CLUG_00022.
* 1,3-Diaminopropane <=> 3-Aminopropanal. 1,3-Diaminopropane + Oxygen + H2O <=> 3-Aminopropanal + Ammonia + Hydrogen peroxide (R03139, EC 1.4.3.21). Catalysed by primary-amine oxidase: CLUG_00771, CLUG_05800.
* (S)-4-Hydroxymandelonitrile <=> Dhurrin. Dhurrin + H2O <=> (S)-4-Hydroxymandelonitrile + beta-D-Glucose (R10035, EC 3.2.1.21). Catalysed by beta-glucosidase: CLUG_00768, CLUG_01181, CLUG_02120.
* Sphinganine <=> Sphinganine 1-phosphate. ATP + Sphinganine <=> ADP + Sphinganine 1-phosphate (R02976, EC 2.7.1.91). Catalysed by sphingosine kinase: CLUG_03851.
* Sphinganine 1-phosphate <=> Ethanolamine phosphate. Sphinganine 1-phosphate <=> Ethanolamine phosphate + Hexadecanal (R02464, EC 4.1.2.27). Catalysed by sphinganine-1-phosphate aldolase: CLUG_03146.
* Sphinganine <=> Dihydroceramide. Dihydroceramide + H2O <=> Fatty acid + Sphinganine (R06518, EC 3.5.1.23). Catalysed by dihydroceramidase: CLUG_02701.
* Dihydroceramide <=> Phytoceramide. Dihydroceramide + 2 Ferrocytochrome b5 + Oxygen + 2 H+ <=> Phytoceramide + 2 Ferricytochrome b5 + H2O (R06526, EC 1.14.18.5). Catalysed by sphinganine C4-monooxygenase: CLUG_05542.
* Sphinganine <=> Sphinganine 1-phosphate. Sphinganine 1-phosphate + H2O <=> Sphinganine + Orthophosphate (R06520, EC 3.1.3.4, 3.1.3.-). Catalysed by dihydrosphingosine 1-phosphate phosphatase: CLUG_01982.
* Sphinganine <=> Phytosphingosine. Sphinganine + 2 Ferrocytochrome b5 + Oxygen + 2 H+ <=> Phytosphingosine + 2 Ferricytochrome b5 + H2O (R06525, EC 1.14.18.5). Catalysed by sphinganine C4-monooxygenase: CLUG_05542.
* Phytosphingosine <=> Phytoceramide. C26-CoA + Phytosphingosine <=> CoA + Phytoceramide (R06527, EC 2.3.1.297). Catalysed by very-long-chain ceramide synthase: CLUG_04758, CLUG_05416.
* N-Acylsphingosine <=> Sphingomyelin. Sphingomyelin + H2O <=> N-Acylsphingosine + Choline phosphate (R02541, EC 3.1.4.12). Catalysed by sphingomyelin phosphodiesterase 2: CLUG_05401.
* S-(Hydroxymethyl)glutathione <=> S-Formylglutathione. S-(Hydroxymethyl)glutathione + NAD+ <=> S-Formylglutathione + NADH + H+ (R06983, EC 1.1.1.284). Catalysed by S-(hydroxymethyl)glutathione dehydrogenase / alcohol dehydrogenase: CLUG_05794.
* S-Formylglutathione <=> Formate. S-Formylglutathione + H2O <=> Formate + Glutathione (R00527, EC 3.1.2.12). Catalysed by S-formylglutathione hydrolase: CLUG_01523.
* Dopamine <=> 3,4-Dihydroxyphenylacetaldehyde. Dopamine + H2O + Oxygen <=> 3,4-Dihydroxyphenylacetaldehyde + Ammonia + Hydrogen peroxide (R04300, EC 1.4.3.21). Catalysed by primary-amine oxidase: CLUG_00771, CLUG_05800.
* Dopamine <=> 3-Methoxytyramine. S-Adenosyl-L-methionine + Dopamine <=> S-Adenosyl-L-homocysteine + 3-Methoxytyramine (R04301, EC 2.1.1.6). Catalysed by catechol O-methyltransferase: CLUG_04020.
* Homovanillate <=> 3,4-Dihydroxyphenylacetate. S-Adenosyl-L-methionine + 3,4-Dihydroxyphenylacetate <=> S-Adenosyl-L-homocysteine + Homovanillate (R03304, EC 2.1.1.6). Catalysed by catechol O-methyltransferase: CLUG_04020.
* 5-Oxoproline <=> L-Glutamate. ATP + 5-Oxoproline + 2 H2O <=> ADP + Orthophosphate + L-Glutamate (R00251, EC 3.5.2.9). Catalysed by 5-oxoprolinase (ATP-hydrolysing): CLUG_02283.
* Propanoate <=> Propanoyl-CoA. ATP + Propanoate + CoA <=> AMP + Diphosphate + Propanoyl-CoA (R00925, EC 6.2.1.1). Catalysed by acetyl-CoA synthetase: CLUG_00611, CLUG_01402.
* D-Tagatose 6-phosphate <=> D-Tagatose 1,6-bisphosphate. D-Tagatose 6-phosphate + ATP <=> D-Tagatose 1,6-bisphosphate + ADP (R03236, EC 2.7.1.11). Catalysed by 6-phosphofructokinase 1: CLUG_00984, CLUG_01811.
* D-Tagatose 6-phosphate <=> D-Tagatose 1,6-bisphosphate. CTP + D-Tagatose 6-phosphate <=> CDP + D-Tagatose 1,6-bisphosphate (R03237, EC 2.7.1.11). Catalysed by 6-phosphofructokinase 1: CLUG_00984, CLUG_01811.
* D-Tagatose 6-phosphate <=> D-Tagatose 1,6-bisphosphate. UTP + D-Tagatose 6-phosphate <=> UDP + D-Tagatose 1,6-bisphosphate (R03238, EC 2.7.1.11). Catalysed by 6-phosphofructokinase 1: CLUG_00984, CLUG_01811.
* D-Tagatose 6-phosphate <=> D-Tagatose 1,6-bisphosphate. ITP + D-Tagatose 6-phosphate <=> IDP + D-Tagatose 1,6-bisphosphate (R03239, EC 2.7.1.11). Catalysed by 6-phosphofructokinase 1: CLUG_00984, CLUG_01811.
* D-myo-Inositol 1,4,5-trisphosphate <=> 1D-myo-Inositol 1,4,5,6-tetrakisphosphate. ATP + D-myo-Inositol 1,4,5-trisphosphate <=> ADP + 1D-myo-Inositol 1,4,5,6-tetrakisphosphate (R05800, EC 2.7.1.151). Catalysed by inositol-polyphosphate multikinase: CLUG_04176.
* 1D-myo-Inositol 1,4,5,6-tetrakisphosphate <=> 1D-myo-Inositol 1,3,4,5,6-pentakisphosphate. ATP + 1D-myo-Inositol 1,4,5,6-tetrakisphosphate <=> ADP + 1D-myo-Inositol 1,3,4,5,6-pentakisphosphate (R05801, EC 2.7.1.151). Catalysed by inositol-polyphosphate multikinase: CLUG_04176.
* Glycerone <=> Glycerol. Glycerol + NADP+ <=> Glycerone + NADPH + H+ (R01039, EC 1.1.1.156). Catalysed by glycerol 2-dehydrogenase (NADP+): CLUG_00218, CLUG_00541.
* 4-Aminobutyraldehyde <=> 4-Aminobutanoate. 4-Aminobutyraldehyde + NADP+ + H2O <=> 4-Aminobutanoate + NADPH + H+ (R01986, EC 1.2.1.3). Catalysed by aldehyde dehydrogenase (NAD+): CLUG_02094, CLUG_03192, CLUG_04537.
* 4-Aminobutyraldehyde <=> 4-Aminobutanoate. 4-Aminobutyraldehyde + NAD+ + H2O <=> 4-Aminobutanoate + NADH + H+ (R02549, EC 1.2.1.3). Catalysed by aldehyde dehydrogenase (NAD+): CLUG_02094, CLUG_03192, CLUG_04537.
* N-Methylputrescine <=> 1-Methylpyrrolinium. N-Methylputrescine + Oxygen + H+ <=> 1-Methylpyrrolinium + Hydrogen peroxide + Ammonia (R04027, EC 1.4.3.21). Catalysed by primary-amine oxidase: CLUG_00771, CLUG_05800.
* Spermidine <=> Spermine. S-Adenosylmethioninamine + Spermidine <=> 5'-Methylthioadenosine + Spermine (R02869, EC 2.5.1.22). Catalysed by spermine synthase: CLUG_04679.
* Spermidine <=> Putrescine. Spermidine + Oxygen + H2O <=> Putrescine + 3-Aminopropanal + Hydrogen peroxide (R09077, EC 1.5.3.17). Catalysed by polyamine oxidase: CLUG_02138, CLUG_02198.
* 5-Hydroxy-L-tryptophan <=> 5-Hydroxy-N-formylkynurenine. 5-Hydroxy-L-tryptophan + Oxygen <=> 5-Hydroxy-N-formylkynurenine (R02702, EC 1.13.11.52). Catalysed by indoleamine 2,3-dioxygenase: CLUG_01155.
* 5-Hydroxy-N-formylkynurenine <=> 5-Hydroxykynurenine. 5-Hydroxy-N-formylkynurenine + H2O <=> 5-Hydroxykynurenine + Formate (R04911, EC 3.5.1.9). Catalysed by kynurenine formamidase: CLUG_01742.
* L-Adrenaline <=> L-Metanephrine. S-Adenosyl-L-methionine + L-Adrenaline <=> S-Adenosyl-L-homocysteine + L-Metanephrine (R02920, EC 2.1.1.6). Catalysed by catechol O-methyltransferase: CLUG_04020.
* 3,4-Dihydroxymandelaldehyde <=> 3,4-Dihydroxyphenylethyleneglycol. 3,4-Dihydroxyphenylethyleneglycol + NAD+ <=> 3,4-Dihydroxymandelaldehyde + NADH + H+ (R04880, EC 1.1.1.1). Catalysed by S-(hydroxymethyl)glutathione dehydrogenase / alcohol dehydrogenase: CLUG_05794; alcohol dehydrogenase, propanol-preferring: CLUG_00171, CLUG_00223, CLUG_01827, CLUG_05099.
* 3,4-Dihydroxyphenylethyleneglycol <=> 3-Methoxy-4-hydroxyphenylethyleneglycol. S-Adenosyl-L-methionine + 3,4-Dihydroxyphenylethyleneglycol <=> S-Adenosyl-L-homocysteine + 3-Methoxy-4-hydroxyphenylethyleneglycol (R04881, EC 2.1.1.6). Catalysed by catechol O-methyltransferase: CLUG_04020.
* 3,4-Dihydroxymandelate <=> 3-Methoxy-4-hydroxymandelate. S-Adenosyl-L-methionine + 3,4-Dihydroxymandelate <=> S-Adenosyl-L-homocysteine + 3-Methoxy-4-hydroxymandelate (R04887, EC 2.1.1.6). Catalysed by catechol O-methyltransferase: CLUG_04020.
* L-Noradrenaline <=> L-Normetanephrine. S-Adenosyl-L-methionine + L-Noradrenaline <=> S-Adenosyl-L-homocysteine + L-Normetanephrine (R02534, EC 2.1.1.6). Catalysed by catechol O-methyltransferase: CLUG_04020.
* Creatinine <=> N-Methylhydantoin. Creatinine + H2O <=> N-Methylhydantoin + Ammonia (R02922, EC 3.5.4.21). Catalysed by cytosine/creatinine deaminase: CLUG_05740.
* L-Glutamate 5-semialdehyde <=> L-Glutamate. L-Glutamate 5-semialdehyde + NAD+ + H2O <=> L-Glutamate + NADH + H+ (R00245, EC 1.2.1.88). Catalysed by 1-pyrroline-5-carboxylate dehydrogenase: CLUG_01816.
* 3'-Phosphoadenylyl sulfate <=> Adenylyl sulfate. 3'-Phosphoadenylyl sulfate + H2O <=> Adenylyl sulfate + Orthophosphate (R00508, EC 3.1.3.7). Catalysed by 3'(2'), 5'-bisphosphate nucleotidase: CLUG_04654.
* 1-Alkyl-2-acylglycerol <=> 1-Alkyl-2-acylglycerophosphoethanolamine. CDP-ethanolamine + 1-Alkyl-2-acylglycerol <=> CMP + 1-Alkyl-2-acylglycerophosphoethanolamine (R06364, EC 2.7.8.1). Catalysed by ethanolaminephosphotransferase: CLUG_03640.
* sn-Glycerol 3-phosphate <=> Glycerol. sn-Glycerol 3-phosphate + H2O <=> Glycerol + Orthophosphate (R00841, EC 3.1.3.21). Catalysed by glycerol-1-phosphatase: CLUG_01893.
* sn-Glycerol 3-phosphate <=> Glycerone phosphate. sn-Glycerol 3-phosphate + NAD+ <=> Glycerone phosphate + NADH + H+ (R00842, EC 1.1.1.8). Catalysed by glycerol-3-phosphate dehydrogenase (NAD+): CLUG_03347, CLUG_05143.
* sn-Glycerol 3-phosphate <=> Glycerol. ATP + Glycerol <=> ADP + sn-Glycerol 3-phosphate (R00847, EC 2.7.1.30). Catalysed by glycerol kinase: CLUG_01895.
* sn-Glycerol 3-phosphate <=> Glycerone phosphate. sn-Glycerol 3-phosphate + FAD <=> Glycerone phosphate + FADH2 (R00848, EC 1.1.5.3). Catalysed by glycerol-3-phosphate dehydrogenase: CLUG_03755.
* 1-Acyl-sn-glycerol 3-phosphate <=> Acylglycerone phosphate. 1-Acyl-sn-glycerol 3-phosphate + NADP+ <=> Acylglycerone phosphate + NADPH + H+ (R02756, EC 1.1.1.101). Catalysed by 1-acylglycerone phosphate reductase: CLUG_02052, CLUG_04223.
* O-Alkylglycerone phosphate <=> 1-Alkyl-sn-glycero-3-phosphate. 1-Alkyl-sn-glycero-3-phosphate + NADP+ <=> O-Alkylglycerone phosphate + NADPH + H+ (R04360, EC 1.1.1.101). Catalysed by 1-acylglycerone phosphate reductase: CLUG_02052, CLUG_04223.
* 2-Acetyl-1-alkyl-sn-glycero-3-phosphocholine <=> 1-Organyl-2-lyso-sn-glycero-3-phosphocholine. Acetyl-CoA + 1-Organyl-2-lyso-sn-glycero-3-phosphocholine <=> CoA + 2-Acetyl-1-alkyl-sn-glycero-3-phosphocholine (R03437, EC 2.3.1.67). Catalysed by lysophospholipid acyltransferase: CLUG_04619.
* 1-Organyl-2-lyso-sn-glycero-3-phosphocholine <=> 1-Radyl-2-acyl-sn-glycero-3-phosphocholine. 1-Radyl-2-acyl-sn-glycero-3-phosphocholine + H2O <=> 1-Organyl-2-lyso-sn-glycero-3-phosphocholine + Carboxylate (R07387, EC 3.1.1.4). Catalysed by TAG lipase / steryl ester hydrolase / phospholipase A2 / LPA acyltransferase: CLUG_00597.
* 2-Acetyl-1-alkyl-sn-glycero-3-phosphocholine <=> 1-Organyl-2-lyso-sn-glycero-3-phosphocholine. 2-Acetyl-1-alkyl-sn-glycero-3-phosphocholine + H2O <=> 1-Organyl-2-lyso-sn-glycero-3-phosphocholine + Acetate (R04452, EC 3.1.1.47). Catalysed by platelet-activating factor acetylhydrolase IB subunit alpha: CLUG_02938.
* 1,2-Diacyl-sn-glycerol <=> Triacylglycerol. Phospholipid + 1,2-Diacyl-sn-glycerol <=> Lysophospholipid + Triacylglycerol (R05333, EC 2.3.1.158). Catalysed by phospholipid:diacylglycerol acyltransferase: CLUG_00975.
* 1,2-Diacyl-sn-glycerol <=> Phosphatidate. CTP + 1,2-Diacyl-sn-glycerol <=> CDP + Phosphatidate (R09944, EC 2.7.1.174). Catalysed by diacylglycerol kinase (CTP): CLUG_04390.
* N-Acetyl-D-glucosamine 6-phosphate <=> D-Glucosamine 6-phosphate. N-Acetyl-D-glucosamine 6-phosphate + H2O <=> D-Glucosamine 6-phosphate + Acetate (R02059, EC 3.5.1.25). Catalysed by N-acetylglucosamine-6-phosphate deacetylase: CLUG_02904.
* cis-4-Hydroxy-D-proline <=> 1-Pyrroline-4-hydroxy-2-carboxylate. cis-4-Hydroxy-D-proline + Oxygen <=> 1-Pyrroline-4-hydroxy-2-carboxylate + Hydrogen peroxide (R04221, EC 1.4.3.3). Catalysed by D-amino-acid oxidase: CLUG_00102, CLUG_02408, CLUG_02525.
* 3-(Methylthio)propanoate <=> 1,2-Dihydroxy-5-(methylthio)pent-1-en-3-one. 1,2-Dihydroxy-5-(methylthio)pent-1-en-3-one + Oxygen <=> 3-(Methylthio)propanoate + Formate + CO (R07363, EC 1.13.11.53). Catalysed by 1,2-dihydroxy-3-keto-5-methylthiopentene dioxygenase: CLUG_02710.
* 1-Aminocyclopropane-1-carboxylate <=> 2-Oxobutanoate. 1-Aminocyclopropane-1-carboxylate + H2O <=> 2-Oxobutanoate + Ammonia (R00997, EC 3.5.99.7). Catalysed by 1-aminocyclopropane-1-carboxylate deaminase: CLUG_04006.
* Phytic acid <=> 1-Diphosinositol pentakisphosphate. ATP + Phytic acid <=> ADP + 1-Diphosinositol pentakisphosphate (R05799, EC 2.7.4.24). Catalysed by inositol-hexakisphosphate/diphosphoinositol-pentakisphosphate 1-kinase: CLUG_03421.
* 1-Diphosinositol pentakisphosphate <=> 1D-myo-Inositol 1,5-bis(diphosphate) 2,3,4,6-tetrakisphosphate. ATP + 1-Diphosinositol pentakisphosphate <=> ADP + 1D-myo-Inositol 1,5-bis(diphosphate) 2,3,4,6-tetrakisphosphate (R10548, EC 2.7.4.21). Catalysed by inositol-hexakisphosphate 5-kinase: CLUG_04539.
* Phytic acid <=> 5-PP-InsP5. ATP + Phytic acid <=> ADP + 5-PP-InsP5 (R09087, EC 2.7.4.21). Catalysed by inositol-hexakisphosphate 5-kinase: CLUG_04539.
* 5-PP-InsP5 <=> 1D-myo-Inositol 1,5-bis(diphosphate) 2,3,4,6-tetrakisphosphate. ATP + 5-PP-InsP5 <=> ADP + 1D-myo-Inositol 1,5-bis(diphosphate) 2,3,4,6-tetrakisphosphate (R08964, EC 2.7.4.24). Catalysed by inositol-hexakisphosphate/diphosphoinositol-pentakisphosphate 1-kinase: CLUG_03421.
* 1-Acylglycerol <=> 1,2-Diacyl-sn-glycerol. Acyl-CoA + 1-Acylglycerol <=> CoA + 1,2-Diacyl-sn-glycerol (R03755, EC 2.3.1.22). Catalysed by 2-acylglycerol O-acyltransferase 1: CLUG_00755.
* 1-Acylglycerol <=> 1,2-Diacyl-sn-glycerol. 2,3-Dehydroacyl-CoA + 1-Acylglycerol <=> CoA + 1,2-Diacyl-sn-glycerol (R03756, EC 2.3.1.22). Catalysed by 2-acylglycerol O-acyltransferase 1: CLUG_00755.
* Globotriaosylceramide <=> Globoside. H2O + Globoside <=> N-Acetyl-D-galactosamine + Globotriaosylceramide (R05963, EC 3.2.1.52). Catalysed by hexosaminidase: CLUG_02886.
* GM3 <=> GM2. GM2 + H2O <=> GM3 + N-Acetyl-D-galactosamine (R06004, EC 3.2.1.52). Catalysed by hexosaminidase: CLUG_02886.
* Phosphatidylethanolamine <=> Phosphatidate. Phosphatidylethanolamine + H2O <=> Ethanolamine + Phosphatidate (R02051, EC 3.1.4.4). Catalysed by phospholipase D1/2: CLUG_05909.
* CDP-diacylglycerol <=> Phosphatidylglycerophosphate. CDP-diacylglycerol + sn-Glycerol 3-phosphate <=> CMP + Phosphatidylglycerophosphate (R01801, EC 2.7.8.5). Catalysed by CDP-diacylglycerol---glycerol-3-phosphate 3-phosphatidyltransferase: CLUG_05362.
* Phosphatidylglycerophosphate <=> Phosphatidylglycerol. Phosphatidylglycerophosphate + H2O <=> Phosphatidylglycerol + Orthophosphate (R02029, EC 3.1.3.27). Catalysed by phosphatidylglycerophosphatase: CLUG_05727.
* CDP-diacylglycerol + Phosphatidylglycerol <=> Cardiolipin. Phosphatidylglycerol + CDP-diacylglycerol <=> Cardiolipin + CMP (R02030, EC 2.7.8.41). Catalysed by cardiolipin synthase (CMP-forming): CLUG_03453.
* D-Glucose 6-phosphate <=> D-Glucose. ATP + D-Glucose <=> ADP + D-Glucose 6-phosphate (R00299, EC 2.7.1.1). Catalysed by hexokinase: CLUG_02103, CLUG_02911, CLUG_05574.
* D-Glucose 6-phosphate <=> D-Fructose 6-phosphate (R00771, EC 5.3.1.9). Catalysed by glucose-6-phosphate isomerase: CLUG_01139.
* D-Glucose 6-phosphate <=> 1D-myo-Inositol 3-phosphate (R07324, EC 5.5.1.4). Catalysed by myo-inositol-1-phosphate synthase: CLUG_05787.
* D-Ornithine <=> 5-Amino-2-oxopentanoic acid. D-Ornithine + H2O + Oxygen <=> 5-Amino-2-oxopentanoic acid + Ammonia + Hydrogen peroxide (R02457, EC 1.4.3.3). Catalysed by D-amino-acid oxidase: CLUG_00102, CLUG_02408, CLUG_02525.
* D-Ornithine <=> D-Arginine. D-Arginine + H2O <=> D-Ornithine + Urea (R02458, EC 3.5.3.10). Catalysed by guanidinobutyrase / D-arginase: CLUG_01917, CLUG_04133.
* Lactosylceramide sulfate <=> Gangliotriaosylceramide-II3 sulfate. Gangliotriaosylceramide-II3 sulfate + H2O <=> Lactosylceramide sulfate + N-Acetyl-D-galactosamine (R12963, EC 3.2.1.52). Catalysed by hexosaminidase: CLUG_02886.
* Glutathione <=> Cys-Gly. Glutathione + H2O <=> Cys-Gly + L-Glutamate (R00494, EC 3.4.19.13). Catalysed by gamma-glutamyltranspeptidase / glutathione hydrolase: CLUG_04092, CLUG_04481.
* Cys-Gly <=> Glycine + L-Cysteine. Cys-Gly + H2O <=> L-Cysteine + Glycine (R00899, EC 3.4.13.-). Catalysed by Cys-Gly metallodipeptidase DUG1: CLUG_01860.
* Glutathione <=> (5-L-Glutamyl)-L-amino acid. Glutathione + L-Amino acid <=> Cys-Gly + (5-L-Glutamyl)-L-amino acid (R01262, EC 2.3.2.2). Catalysed by gamma-glutamyltranspeptidase / glutathione hydrolase: CLUG_04092, CLUG_04481.
* Glutathione <=> R-S-Glutathione. RX + Glutathione <=> Halide + R-S-Glutathione (R03522, EC 2.5.1.18). Catalysed by glutathione S-transferase: CLUG_03155, CLUG_04586.
* R-S-Glutathione <=> R-S-Cysteinylglycine. R-S-Glutathione + H2O <=> R-S-Cysteinylglycine + L-Glutamate (R03916, EC 2.3.2.2). Catalysed by gamma-glutamyltranspeptidase / glutathione hydrolase: CLUG_04092, CLUG_04481.
* R-S-Cysteinylglycine <=> S-Substituted L-cysteine. R-S-Cysteinylglycine + H2O <=> S-Substituted L-cysteine + Glycine (R04951, EC 3.4.13.-). Catalysed by Cys-Gly metallodipeptidase DUG1: CLUG_01860.
* Glutathione disulfide <=> Glutathione. 2 Glutathione + NADP+ <=> Glutathione disulfide + NADPH + H+ (R00115, EC 1.8.1.7). Catalysed by glutathione reductase (NADPH): CLUG_01271.
* Glutathione <=> 5-Oxoproline + Cys-Gly. Glutathione <=> Cys-Gly + 5-Oxoproline (R11861, EC 4.3.2.7). Catalysed by glutathione-specific gamma-glutamylcyclotransferase: CLUG_00265.
* Glutathione disulfide <=> Glutathione. 2 Glutathione + ROOH <=> Glutathione disulfide + H2O + ROH (R12578, EC 1.11.1.27). Catalysed by glutaredoxin/glutathione-dependent peroxiredoxin: CLUG_01475, CLUG_03763.
* Dolichyl diphosphate <=> Dolichyl phosphate. Dolichyl diphosphate + H2O <=> Dolichyl phosphate + Orthophosphate (R01004, EC 3.6.1.43). Catalysed by dolichyldiphosphatase: CLUG_01716.
* Nitroalkane <=> Nitrite. Ethylnitronate + Oxygen + Reduced FMN <=> Acetaldehyde + Nitrite + FMN + H2O (R00025, EC 1.13.12.16). Catalysed by nitronate monooxygenase: CLUG_04008.
* P1,P3-Bis(5'-adenosyl) triphosphate <=> ADP. P1,P3-Bis(5'-adenosyl) triphosphate + H2O <=> ADP + AMP (R00187, EC 3.6.1.29). Catalysed by bis(5'-adenosyl)-triphosphatase: CLUG_03597.
* L-Asparagine <=> L-Aspartate. L-Asparagine + H2O <=> L-Aspartate + Ammonia (R00485, EC 3.5.1.1). Catalysed by L-asparaginase: CLUG_05789.
* Nitrile <=> Ammonia. Nitrile + 2 H2O <=> Carboxylate + Ammonia (R00540, EC 3.5.5.1). Catalysed by nitrilase: CLUG_04100.
* L-Asparagine <=> L-Aspartate. ATP + L-Aspartate + L-Glutamine + H2O <=> AMP + Diphosphate + L-Asparagine + L-Glutamate (R00578, EC 6.3.5.4). Catalysed by asparagine synthase (glutamine-hydrolysing): CLUG_04167.
* ITP <=> IDP. ITP + H2O <=> IDP + Orthophosphate (R00719, EC 3.6.1.5). Catalysed by Golgi apyrase: CLUG_01050, CLUG_04769.
* IDP <=> IMP. IDP + H2O <=> IMP + Orthophosphate (R00961, EC 3.6.1.5). Catalysed by Golgi apyrase: CLUG_01050, CLUG_04769.
* ITP <=> IMP. ITP + H2O <=> IMP + Diphosphate (R00720, EC 3.6.1.66). Catalysed by XTP/dITP diphosphohydrolase: CLUG_03620.
* ITP <=> IDP. ATP + IDP <=> ADP + ITP (R00722, EC 2.7.4.6). Catalysed by nucleoside-diphosphate kinase: CLUG_01131.
* Ethanol <=> Acetaldehyde. Ethanol + NADP+ <=> Acetaldehyde + NADPH + H+ (R00746, EC 1.1.1.2). Catalysed by alcohol dehydrogenase (NADP+): CLUG_03198, CLUG_03199, CLUG_03797, CLUG_05090.
* Ethanol <=> Acetaldehyde. Ethanol + NAD+ <=> Acetaldehyde + NADH + H+ (R00754, EC 1.1.1.1). Catalysed by S-(hydroxymethyl)glutathione dehydrogenase / alcohol dehydrogenase: CLUG_05794; alcohol dehydrogenase, propanol-preferring: CLUG_00171, CLUG_00223, CLUG_01827, CLUG_05099.
* 2-(alpha-Hydroxyethyl)thiamine diphosphate <=> Acetaldehyde. Acetaldehyde + Thiamin diphosphate <=> 2-(alpha-Hydroxyethyl)thiamine diphosphate (R00755, EC 4.1.1.1). Catalysed by pyruvate decarboxylase: CLUG_01059, CLUG_03813.
* Dolichyl phosphate D-mannose <=> GDP-mannose + Dolichyl phosphate. GDP-mannose + Dolichyl phosphate <=> GDP + Dolichyl phosphate D-mannose (R01009, EC 2.4.1.83). Catalysed by dolichol-phosphate mannosyltransferase: CLUG_03543; dolichol phosphate-mannose biosynthesis regulatory protein: CLUG_01563; dolichol-phosphate mannosyltransferase subunit 3: CLUG_04328.
* D-Ribose <=> D-Ribose 5-phosphate. ATP + D-Ribose <=> ADP + D-Ribose 5-phosphate (R01051, EC 2.7.1.15). Catalysed by ribokinase: CLUG_04703.
* ADP-ribose <=> D-Ribose 5-phosphate. ADP-ribose + H2O <=> AMP + D-Ribose 5-phosphate (R01054, EC 3.6.1.13, 3.6.1.-). Catalysed by ADP-ribose diphosphatase: CLUG_05254.
* Nicotinamide-beta-riboside <=> Nicotinamide. Nicotinamide-beta-riboside + H2O <=> Nicotinamide + D-Ribose (R01273, EC 3.2.2.3). Catalysed by uridine nucleosidase: CLUG_02523.
* 2-Oxosuccinamate <=> Oxaloacetate. 2-Oxosuccinamate + H2O <=> Oxaloacetate + Ammonia (R00348, EC 3.5.1.3). Catalysed by omega-amidase: CLUG_01365.
* Acyl-[acyl-carrier protein] <=> trans-2,3-Dehydroacyl-[acyl-carrier protein]. Acyl-[acyl-carrier protein] + NADP+ <=> trans-2,3-Dehydroacyl-[acyl-carrier protein] + NADPH + H+ (R01404, EC 1.3.1.-). Catalysed by fatty acid synthase subunit beta, fungi type: CLUG_03422; mitochondrial enoyl-[acyl-carrier protein] reductase / trans-2-enoyl-CoA reductase: CLUG_00888.
* 5-Methylcytosine <=> Thymine. 5-Methylcytosine + H2O <=> Thymine + Ammonia (R01411, EC 3.5.4.1). Catalysed by cytosine/creatinine deaminase: CLUG_05740.
* D-Arabinono-1,4-lactone <=> D-Arabinose. D-Arabinose + NAD+ <=> D-Arabinono-1,4-lactone + NADH + H+ (R01574, EC 1.1.1.116, 1.1.1.117). Catalysed by D-arabinose 1-dehydrogenase: CLUG_01360; D-arabinose 1-dehydrogenase: CLUG_00516.
* D-Arabinono-1,4-lactone <=> D-Arabinose. D-Arabinose + NADP+ <=> D-Arabinono-1,4-lactone + NADPH + H+ (R01575, EC 1.1.1.117). Catalysed by D-arabinose 1-dehydrogenase: CLUG_00516.
* D-Arabinono-1,4-lactone <=> Dehydro-D-arabinono-1,4-lactone. D-Arabinono-1,4-lactone + Oxygen <=> Dehydro-D-arabinono-1,4-lactone + Hydrogen peroxide (R02715, EC 1.1.3.37). Catalysed by D-arabinono-1,4-lactone oxidase: CLUG_02182.
* D-Xylose <=> Xylitol. Xylitol + NADP+ <=> D-Xylose + NADPH + H+ (R01431, EC 1.1.1.307, 1.1.1.431). Catalysed by D-xylose reductase: CLUG_01135.
* D-Xylose <=> Xylitol. Xylitol + NAD+ <=> D-Xylose + NADH + H+ (R09477, EC 1.1.1.307, 1.1.1.430). Catalysed by D-xylose reductase: CLUG_01135.
* Deoxycytidine <=> dCMP. dCMP + H2O <=> Deoxycytidine + Orthophosphate (R01664, EC 3.1.3.5, 3.1.3.89). Catalysed by 5'/3'-nucleotidase: CLUG_05865; 5'-deoxynucleotidase: CLUG_03831.
* Pyridoxal <=> Pyridoxine. Pyridoxine + NADP+ <=> Pyridoxal + NADPH + H+ (R01708, EC 1.1.1.65). Catalysed by pyridoxine 4-dehydrogenase: CLUG_02968.
* Pyridoxal <=> Pyridoxamine. Pyridoxamine + H2O + Oxygen <=> Pyridoxal + Ammonia + Hydrogen peroxide (R01710, EC 1.4.3.5). Catalysed by pyridoxamine 5'-phosphate oxidase: CLUG_01097, CLUG_02354.
* Pyridoxal <=> Pyridoxine. Pyridoxine + Oxygen <=> Pyridoxal + Hydrogen peroxide (R01711, EC 1.4.3.5). Catalysed by pyridoxamine 5'-phosphate oxidase: CLUG_01097, CLUG_02354.
* (R)-S-Lactoylglutathione <=> (R)-Lactate. (R)-S-Lactoylglutathione + H2O <=> Glutathione + (R)-Lactate (R01736, EC 3.1.2.6). Catalysed by hydroxyacylglutathione hydrolase: CLUG_04366.
* O-Acetyl-L-homoserine <=> L-Homoserine. Acetyl-CoA + L-Homoserine <=> CoA + O-Acetyl-L-homoserine (R01776, EC 2.3.1.31). Catalysed by homoserine O-acetyltransferase/O-succinyltransferase: CLUG_04025.
